C_beijerinckii_791 (DriesClose/Validation-PaRMMoSaHN): putrescine degradation IV
Organism: an organism or community that the file does not name
3 reactions and 5 genes.

1. 3-aminopropanal:NAD+ oxidoreductase, EC 1.2.1.5
   2 H+ + NADH + beta-Alanine <-> H2O + NAD + 3-Aminopropanal  (cytosol)
   Genes: HFBJIN_04055 or HFBJIN_10130 or HFBJIN_11770 or HFBJIN_13430 or HFBJIN_25270
   KEGG R00904; MetaNetX MNXR95748

2. 4-aminobutanal:NAD+ 1-oxidoreductase, EC 1.2.1.19, 1.5.1.35
   H2O + NAD + 4-Aminobutanal -> 2 H+ + NADH + GABA  (cytosol)
   Genes: HFBJIN_04055 or HFBJIN_10130 or HFBJIN_11770 or HFBJIN_13430 or HFBJIN_25270
   KEGG R02549; MetaNetX MNXR95191

3. 1-pyrroline dehydrogenase, EC 1.2.1.19, 1.5.1.35
   2 H2O + NAD + 1-Pyrroline -> 2 H+ + NADH + GABA  (cytosol)
   Genes: HFBJIN_04055 or HFBJIN_11770 or HFBJIN_13430 or HFBJIN_25270
   MetaNetX MNXR114986